Phenylalanine, tyrosine and tryptophan biosynthesis in an organism or community that the file does not name
Subsystem of Rhodobacter_CACIA_14H1_SEED_model (rtsantos3/RiceMM), a genome-scale metabolic model of an organism or community that the file does not name. It holds 18 reactions and 17 genes.
The model file names no subsystems; reactions are grouped by the subsystem or pathway that their identifiers have in BiGG, VMH, KEGG or MetaCyc, so a group may be only a fragment of its pathway.

1. Phosphoenolpyruvate:D-erythrose-4-phosphate (rxn01332_c0), EC 2.5.1.54, 4.1.2.15
   D-Erythrose4-phosphate + H2O + Phosphoenolpyruvate → DAHP + H+ + Phosphate  (cytosol_0)
   Genes: unknown genes and kb|g.220339.CDS.2288

2. 2-Dehydro-3-deoxy-D-arabino-heptonate 7-phosphate phosphate-lyase (rxn02212_c0), EC 4.2.3.4
   DAHP → H+ + 5-Dehydroquinate + Phosphate  (cytosol_0)
   Genes: kb|g.220339.CDS.3598

3. 3-Dehydroquinate hydro-lyase (rxn02213_c0), EC 4.2.1.10
   5-Dehydroquinate → H2O + 3-Dehydroshikimate  (cytosol_0)
   Genes: kb|g.220339.CDS.2016

4. Shikimate:NADP+ 5-oxidoreductase (rxn01740_c0), EC 1.1.1.25, 1.1.1.282
   NADP + Shikimate ⇌ H+ + 3-Dehydroshikimate + NADPH  (cytosol_0)
   Genes: kb|g.220339.CDS.2495

5. L-Aspartate:2-oxoglutarate aminotransferase (rxn01270_c0), EC 2.6.1.57, 2.6.1.78
   Pretyrosine + Oxaloacetate ⇌ Prephenate + L-Aspartate  (cytosol_0)
   Genes: kb|g.220339.CDS.1479

6. Prephenate hydro-lyase (decarboxylating) (rxn01000_c0), EC 4.2.1.51, 4.2.1.91
   Prephenate + H+ → H2O + CO2 + Phenylpyruvate  (cytosol_0)
   Genes: kb|g.220339.CDS.2141

7. Prephenate:NADP+ oxidoreductase(decarboxylating) (rxn01269_c0), EC 1.3.1.13
   Prephenate + NADP → p-hydroxyphenylpyruvate + CO2 + NADPH  (cytosol_0)
   Genes: kb|g.220339.CDS.1478

8. Prephenate:NAD+ oxidoreductase(decarboxylating) (rxn01268_c0), EC 1.3.1.12
   Prephenate + NAD → p-hydroxyphenylpyruvate + CO2 + NADH  (cytosol_0)
   Genes: kb|g.220339.CDS.1478

9. ATP:shikimate 3-phosphotransferase (rxn01739_c0), EC 2.7.1.71
   ATP + Shikimate ⇌ 3-phosphoshikimate + ADP  (cytosol_0)
   Genes: kb|g.220339.CDS.3599

10. Phosphoenolpyruvate:3-phosphoshikimate (rxn02476_c0), EC 2.5.1.19
   3-phosphoshikimate + Phosphoenolpyruvate ⇌ 5-O--1-Carboxyvinyl-3-phosphoshikimate + H+ + Phosphate  (cytosol_0)
   Genes: kb|g.220339.CDS.3347

11. 5-O-(1-Carboxyvinyl)-3-phosphoshikimate phosphate-lyase (rxn01255_c0), EC 4.2.3.5
   5-O--1-Carboxyvinyl-3-phosphoshikimate → H+ + Phosphate + Chorismate  (cytosol_0)
   Genes: kb|g.220339.CDS.1668

12. Chorismate pyruvate-lyase (amino-accepting) (rxn00726_c0), EC 4.1.3.27
   NH3 + Chorismate → H+ + Pyruvate + H2O + Anthranilate  (cytosol_0)
   Genes: kb|g.220339.CDS.2301 and kb|g.220339.CDS.2303

13. N-(5-Phospho-D-ribosyl)anthranilate:pyrophosphate (rxn00791_c0), EC 2.4.2.18
   Anthranilate + PRPP → N-5-phosphoribosyl-anthranilate + PPi  (cytosol_0)
   Genes: kb|g.220339.CDS.2299

14. N-(5-Phospho-beta-D-ribosyl)anthranilate ketol-isomerase (rxn02508_c0), EC 5.3.1.24
   N-5-phosphoribosyl-anthranilate ⇌ 1-(2-carboxyphenylamino)-1-deoxyribulose 5-phosphate  (cytosol_0)
   Genes: kb|g.220339.CDS.773

15. 1-(2-Carboxyphenylamino)-1-deoxy-D-ribulose-5-phosphate (rxn02507_c0), EC 4.1.1.48
   H+ + 1-(2-carboxyphenylamino)-1-deoxyribulose 5-phosphate → Indoleglycerol phosphate + H2O + CO2  (cytosol_0)
   Genes: kb|g.220339.CDS.2298

16. (1S,2R)-1-C-(indol-3-yl)glycerol 3-phosphate (rxn01682_c0), EC 4.1.2.8, 4.2.1.20
   Indoleglycerol phosphate ⇌ Glyceraldehyde3-phosphate + indol  (cytosol_0)
   Genes: kb|g.220339.CDS.2887 and kb|g.220339.CDS.1845

17. L-Serine hydro-lyase (adding indoleglycerol-phosphate) (rxn00474_c0), EC 4.2.1.122, 4.2.1.20
   indol + L-Serine → L-Tryptophan + H2O  (cytosol_0)
   Genes: kb|g.220339.CDS.2887 and kb|g.220339.CDS.1845

18. Chorismate pyruvate-lyase (amino-accepting) (rxn00727_c0), EC 4.1.3.27
   L-Glutamine + Chorismate → H+ + Pyruvate + L-Glutamate + Anthranilate  (cytosol_0)
   Genes: kb|g.220339.CDS.2301 and kb|g.220339.CDS.2303

Genes: kb|g.220339.CDS.3598, kb|g.220339.CDS.2288, kb|g.220339.CDS.2887, kb|g.220339.CDS.1845, kb|g.220339.CDS.2298, kb|g.220339.CDS.2016, kb|g.220339.CDS.1479, kb|g.220339.CDS.2141, kb|g.220339.CDS.2301, kb|g.220339.CDS.2303, kb|g.220339.CDS.1668, kb|g.220339.CDS.3347, kb|g.220339.CDS.1478, kb|g.220339.CDS.3599, kb|g.220339.CDS.773, kb|g.220339.CDS.2495, kb|g.220339.CDS.2299